Sphingolipid metabolism in [Eubacterium] sp. 36 13 & CAG:86 & RUG185 (metagenomic species pangenome msp_0227)
Subsystem of Gut microbiome atlas model msp_0227, a genome-scale metabolic model of [Eubacterium] sp. 36 13 & CAG:86 & RUG185 (metagenomic species pangenome msp_0227). It holds 3 reactions.
The model file names no subsystems; reactions are grouped by the subsystem or pathway that their identifiers have in BiGG, VMH, KEGG or MetaCyc, so a group may be only a fragment of its pathway.

- H2O + LacCer → beta D-Galactose + Glucocerebroside in the cytosol. beta-D-Galactosyl-1,4-beta-D-glucosylceramide galactohydrolase (EC 3.2.1.23), no gene assigned.
- H2O + LacCer → Galactose + Glucocerebroside in the cytosol. beta-D-Galactosyl-1,4-beta-D-glucosylceramide galactohydrolase (EC 3.2.1.23), no gene assigned.
- H2O + Digalactosylceramide → Galactose + Cerebroside in the cytosol. Digalactosylceramide galactohydrolase (EC 3.2.1.22), no gene assigned.